One subsystem of AGORA2 Helicobacter pylori B45, a genome-scale metabolic model of Helicobacter pylori B45, version 2.01: 48 reactions and 20 genes.
Reactions are grouped by the subsystem they have in other AGORA2 strains.

reaction | equation | compartment | EC | gene rule | PMID
2,3-Cyclic UMP 3-nucleotidohydrolase | 2,3-cyclic UMP(1-) + H2O → 3-UMP(2-) + H+ | cytoplasm | 3.1.4.16 | HPB45_RS02765 | -
2,3-Cyclic CMP 3-nucleotidohydrolase | 2,3-Cyclic CMP + H2O → 3-cmp + H+ | cytoplasm | 3.1.4.16 | HPB45_RS02765 | -
2,3-Cyclic AMP 3-nucleotidohydrolase | 2,3-Cyclic AMP + H2O → 3-AMP(2-) + H+ | cytoplasm | 3.1.4.16 | HPB45_RS02765 | -
2,3-Cyclic GMP 3-nucleotidohydrolase | 2,3-Cyclic GMP + H2O → 3-GMP + H+ | cytoplasm | 3.1.4.16 | HPB45_RS02765 | -
Adenylate Kinase | AMP + ATP ⇌ 2 ADP | cytoplasm | 2.7.4.3 | 999629.3.1054_17.peg | -
adenylate kinase (Inorganic triphosphate) | AMP + triphosphate(5-) ⇌ ADP + Diphosphate | cytoplasm | 2.7.4.3 | HPB45_RS05080 | -
Adentylate Kinase (GTP) | AMP + GTP ⇌ ADP + GDP | cytoplasm | 2.7.4.10, 2.7.4.4 | 999629.3.1054_17.peg | -
3, 5-Bisphosphate Nucleotidase | H2O + adenosine 3,5-bismonophosphate(4-) → AMP + phosphate | cytoplasm | 3.1.3.7, 3.1.3.97 | - | -
Cytidylate Kinase (CMP) | ATP + CMP ⇌ ADP + CDP | cytoplasm | 2.7.4.14, 2.7.4.25 | - | -
adenylate kinase (CTP) | AMP + CTP ⇌ ADP + CDP | cytoplasm | - | 999629.3.1054_17.peg | -
Nucleoside-Diphosphate Kinase (ATP:CDP) | ATP + CDP ⇌ ADP + CTP | cytoplasm | 2.7.4.6 | HPB45_RS02485 | -
dCTP deaminase | CTP + H2O + H+ → Ammonium + UTP | cytoplasm | 3.5.4.13 | HPB45_RS03465 | -
CTP Synthase (NH3) | ATP + Ammonium + UTP → ADP + CTP + 2 H+ + phosphate | cytoplasm | 6.3.4.2 | HPB45_RS07000 | -
Nucleoside-Diphosphate Kinase (ATP:UDP) | ATP + UDP ⇌ ADP + UTP | cytoplasm | 2.7.4.6 | 999629.3.514_16.peg | -
Uridine triphosphate:AMP phosphotransferase | AMP + UTP ⇌ ADP + UDP | cytoplasm | 2.7.4.10 | 999629.3.1054_17.peg | -
Ribonucleoside-Diphosphate Reductase (CDP) | CDP + Reduced thioredoxin → dCDP + H2O + Oxidized thioredoxin | cytoplasm | 1.17.4.1 | HPB45_RS03425 or HPB45_RS00110 | -
adenylate kinase (dCTP) | AMP + dCTP ⇌ ADP + dCDP | cytoplasm | - | 999629.3.1054_17.peg | -
Nucleoside-Diphosphate Kinase (ATP:dCDP) | ATP + dCDP ⇌ ADP + dCTP | cytoplasm | 2.7.4.6 | HPB45_RS02485 | -
dCTP deaminase | dCTP + H2O + H+ → dUTP + Ammonium | cytoplasm | 3.5.4.13 | HPB45_RS03465 | -
adenylate kinase (dUTP) | AMP + dUTP ⇌ ADP + dUDP | cytoplasm | - | 999629.3.1054_17.peg | -
Nucleoside-Diphosphate Kinase (ATP:dUDP) | ATP + dUDP ⇌ ADP + dUTP | cytoplasm | 2.7.4.6 | HPB45_RS02485 | -
Deoxyguanylate Kinase (dGMP:ATP) | ATP + dGMP ⇌ ADP + dGDP | cytoplasm | 2.7.4.12, 2.7.4.13, 2.7.4.8 | HPB45_RS06890 | -
adenylate kinase (dGTP) | AMP + dGTP ⇌ ADP + dGDP | cytoplasm | - | 999629.3.1054_17.peg | -
Nucleoside-Diphosphate Kinase (ATP:dGDP) | ATP + dGDP ⇌ ADP + dGTP | cytoplasm | 2.7.4.6 | HPB45_RS02485 | -
DTMP Kinase | ATP + dTMP → ADP + dTDP | cytoplasm | 2.7.4.12, 2.7.4.13, 2.7.4.9 | HPB45_RS01630 | -
adenylate kinase (dTTP) | AMP + dTTP ⇌ ADP + dTDP | cytoplasm | - | 999629.3.1054_17.peg | -
Nucleoside-Diphosphate Kinase (ATP:dTDP) | ATP + dTDP ⇌ ADP + dTTP | cytoplasm | 2.7.4.6 | HPB45_RS02485 | -
Deoxyuridine Phosphorylase | Deoxyuridine + phosphate ⇌ 2-Deoxy-D-ribose 1-phosphate + uracil | cytoplasm | 2.4.2.1, 2.4.2.2, 2.4.2.3, 2.4.2.4 | HPB45_RS04165 | -
Nucleoside-Diphosphate Kinase (ATP:GDP) | ATP + GDP ⇌ ADP + GTP | cytoplasm | 2.7.4.6 | HPB45_RS02485 | -
Nucleoside-Diphosphate Kinase (ATP:IDP) | ATP + IDP(3-) ⇌ ADP + ITP(3-) | cytoplasm | 2.7.4.6 | HPB45_RS02485 | -
guanosine-3,5-bis(diphosphate) 3-diphosphatase | H2O + Guanosine 3,5-bis(diphosphate) → GDP + Diphosphate | cytoplasm | 3.1.7.2 | HPB45_RS03155 | -
Purine-Nucleoside Phosphorylase (Adenosine) | Adenosine + phosphate ⇌ Adenine + alpha-D-Ribose 1-phosphate | cytoplasm | 2.4.2.1 | HPB45_RS04165 | -
Purine-Nucleoside Phosphorylase (Xanthosine) | phosphate + xanthosine ⇌ alpha-D-Ribose 1-phosphate + Xanthine | cytoplasm | 2.4.2.-, 2.4.2.1 | HPB45_RS04165 | -
Xanthine:NAD+ Oxidoreductase | H2O + Hypoxanthine + NAD+ ⇌ H+ + NADH + Xanthine | cytoplasm | 1.17.1.4 | - | -
Ribonucleoside-Diphosphate Reductase (ADP) | ADP + Reduced thioredoxin → dADP + H2O + Oxidized thioredoxin | cytoplasm | 1.17.4.1 | HPB45_RS03425 or HPB45_RS00110 | -
adenylate kinase (dATP) | AMP + dATP ⇌ ADP + dADP | cytoplasm | - | 999629.3.1054_17.peg | -
guanylate kinase (GMPdATP) | dATP + GMP ⇌ dADP + GDP | cytoplasm | 2.7.4.8 | HPB45_RS06890 | -
Nucleoside-Diphosphate Kinase (ATP:dADP) | ATP + dADP ⇌ ADP + dATP | cytoplasm | 2.7.4.6 | HPB45_RS02485 | -
ATP:AMP Phosphotransferase Ec:2.7.4.11 | ATP + dAMP(2-) ⇌ ADP + dADP | cytoplasm | 2.7.4.11 | HPB45_RS05080 | -
Ribonucleoside-Diphosphate Reductase (GDP) | GDP + Reduced thioredoxin → dGDP + H2O + Oxidized thioredoxin | cytoplasm | 1.17.4.1 | HPB45_RS03425 or HPB45_RS00110 | -
Ribonucleoside-Diphosphate Reductase (UDP) | Reduced thioredoxin + UDP → dUDP + H2O + Oxidized thioredoxin | cytoplasm | 1.17.4.1 | HPB45_RS03425 or HPB45_RS00110 | -
Sulfate Adenylyltransferase | ATP + H+ + sulfate → 5-adenylyl sulfate(2-) + Diphosphate | cytoplasm | 2.7.7.4 | 999629.3.729_11.peg | -
uridylate kinase (UMP) | ATP + UMP → ADP + UDP | cytoplasm | 2.7.4.22 | 999629.3.662_15.peg or 999629.3.663_15.peg | -
Adenylosuccinate Synthase | L-aspartate + GTP + IMP → N6-(1,2-Dicarboxyethyl)-AMP + GDP + 2 H+ + phosphate | cytoplasm | 6.3.4.4 | 999629.3.1353.peg | -
Guanylate Kinase (GMP:ATP) | ATP + GMP ⇌ ADP + GDP | cytoplasm | 2.7.4.8 | HPB45_RS06890 | -
GMP Reductase | GMP + 2 H+ + NADPH → IMP + NADP+ + Ammonium | cytoplasm | 1.7.1.7 | 999629.3.279.peg | -
IMP Dehydrogenase | H2O + IMP + NAD+ → H+ + NADH + Xanthosine 5-phosphate | cytoplasm | 1.1.1.205 | 999629.3.153_19.peg | -
GMP Synthase | ATP + L-glutamine + H2O + Xanthosine 5-phosphate → AMP + L-glutamate + GMP + 2 H+ + Diphosphate | cytoplasm | 6.3.5.2 | 999629.3.984_17.peg | -

Genes: HPB45_RS02765, 999629.3.1054_17.peg, HPB45_RS05080, 999629.3.1353.peg, HPB45_RS07000, HPB45_RS03465, HPB45_RS06890, HPB45_RS01630, HPB45_RS04165, 999629.3.279.peg, 999629.3.984_17.peg, 999629.3.153_19.peg, HPB45_RS02485, 999629.3.514_16.peg, HPB45_RS03155, HPB45_RS03425, HPB45_RS00110, 999629.3.729_11.peg, 999629.3.662_15.peg, 999629.3.663_15.peg

Subsystem: Nucleotide interconversion